One subsystem of Abiotrophia defectiva ATCC 49176 (MrKort/sbml-glpk_converter), a genome-scale metabolic model of Abiotrophia defectiva ATCC 49176: 6 reactions and 4 genes.

reaction | equation | compartment | EC | gene rule | PMID
glutamate racemase | D-Glutamate <-> L-glutamate(1-) | cytosol | 5.1.1.3 | - | -
glutamine synthetase | L-glutamate(1-) + ATP + Ammonium -> H+ + phosphate + ADP + L-glutamine | cytosol | 6.3.1.2 | 592010.4.peg.1547 | -
L-Glutamate:NADP+ oxidoreductase (transaminating) | NADP+ + 2 L-glutamate(1-) <-> H+ + NADPH + 2-Oxoglutarate + L-glutamine | cytosol | 1.4.1.13 | 592010.4.peg.312 and unknown gene | -
glutamate dehydrogenase (NADP) | NADP+ + H2O + L-glutamate(1-) <-> H+ + NADPH + 2-Oxoglutarate + Ammonium | cytosol | 1.4.1.4 | 592010.4.peg.2827 | -
glutamate synthase (NADPH) | H+ + NADPH + 2-Oxoglutarate + L-glutamine -> NADP+ + 2 L-glutamate(1-) | cytosol | 1.4.1.13 | 592010.4.peg.312 | -
Glutamate Decarboxylase | H+ + L-glutamate(1-) -> CO2 + 4-Aminobutanoate | cytosol | 4.1.1.15 | 592010.4.peg.2857 | -

Subsystem: Glutamate metabolism